# Nitrogen cycle - Salinibacter ruber M8
KEGG pathway srm01310
Organism: Salinibacter ruber M8 (Prokaryotes > Bacteria > Rhodothermota > Salinibacter)
Derived from the reference map by orthology, which does not show that the pathway is active here.
Class: Pathway map

[Reactions]
Nitrous oxide => Nitrogen. Nitrogen + 2 Ferricytochrome c + H2O <=> Nitrous oxide + 2 Ferrocytochrome c + 2 H+ (R02804, EC 1.7.2.4). Catalysed by nitrous-oxide reductase: nosZ (SRM_00384).
